Other glycan degradation - Bacillus subtilis BSn5
KEGG pathway bsn00511
Organism: Bacillus subtilis BSn5 (Prokaryotes > Bacteria > Bacilli > Bacillus)
Projected from a reference pathway through KEGG orthologs, so not all of it need apply to this organism.
Only part of this genome's gene assignments is listed here.
Class: Metabolism > Glycan biosynthesis and metabolism

## Genes
  BSn5_15445: beta-galacturonidase [K01190; EC 3.2.1.23]
  BSn5_08810: exported N-acetylglucosaminidase (major autolysin) (CWBP90) [K23989; EC 3.2.1.96]
